Path2Models BMID000000141234: Glycosphingolipid biosynthesis - ganglio series
Organism: Thermoanaerobacter tengcongensis (strain DSM 15242 / JCM 11007 / NBRC 100824 / MB4)
2 reactions and 1 gene.
The model assigns no subsystems; reactions are grouped by the KEGG pathway of their KEGG reaction, so a group may be only a fragment of its pathway. Arrows are two-way because the pipeline did not curate directions.

- H(+) + UDP + beta-D-GalNAc-(1->4)-[alpha-Neu5Ac-(2->3)]-beta-D-Gal-(1->4)-beta-D-Glc-(1<->1')-Cer <=> UDP-N-acetyl-alpha-D-galactosamine + alpha-N-acetylneuraminyl-(2->3)-alpha-D-galactosyl-(1->4)-beta-D-glucosyl-(1<->1)-ceramide in the intracellular. (N-Acetylneuraminyl)-galactosylglucosylceramide N-acetylgalactosaminyltransferase (EC 2.4.1.165, 2.4.1.92), encoded by TTE1930.
- H2O + beta-D-GalNAc-(1->4)-[alpha-Neu5Ac-(2->3)]-beta-D-Gal-(1->4)-beta-D-Glc-(1<->1')-Cer <=> N-acetyl-D-galactosamine + alpha-N-acetylneuraminyl-(2->3)-alpha-D-galactosyl-(1->4)-beta-D-glucosyl-(1<->1)-ceramide in the intracellular. N-Acetyl-D-galactosaminyl-(N-acetylneuraminyl)-D-galactosyl-D- glucosylceramide N-acetylhexosaminohydrolase (EC 3.2.1.52), encoded by TTE1930.